# Cardiolipin Biosynthesis CL(15:1(9Z)/15:1(9Z)/18:0/20:1(13Z)) (SMP0011422, PW012280)

Organism: Saccharomyces cerevisiae
Category: Metabolic

## Summary
The biosynthesis of cardiolipin (CL) begins in the endoplasmic reticulum. Glycerone phosphate interacts with an NADPH resulting in the release of NADP and glycerol 3-phosphate. Glycerol 3-phosphate reacts with glycerol-3-phosphate O-acyltransferase resulting in the release of 1-acyl-sn-glycerol 3-phosphate (lysophosphatidic acid or LysoPA). The resulting compound reacts with an acyl-CoA via lysophosphatidate acyltransferase, resulting in the release of a phosphatidic acid (PA or 1,2-diacyl-sn-glycerol 3-phosphate). Phosphatidic acid is transported to the mitochondrial outer membrane. Once in, it gets transported into the mitochondrial inner membrane. The phosphatidic acid reacts with cytidine triphosphate through a phosphatidate cytidyltransferase resulting in the release of a CDP-diacylglycerol (CDP-DG). The resulting compound reacts with a glycerol 3-phosphate through a CDP-diacylglycerol-glycerol-3-phosphate 3-phosphatidyltransferase resulting in the release of cytidine monophosphate and phosphatidylglycerophosphate (PGP). PGP reacts with phosphatidylglycerophosphatase GEP4 resulting in the release of phosphatidylglycerol (PG). PG reacts with a CDP-DG through a cardiolipin synthase resulting in the release of CL and cytidine monophosphate. Cardiolipin remodelling begins with the removal of an acyl chain to form 1-monolysocardiolipin (1-MLCL) via the lipase Cld1p. This is followed by the enzyme Taz1p transferring an acyl chain from a phospholipid (e.g. phosphatidylcholine) to reform cardiolipin.

## Steps
1. Hydrogen Ion + Glycerone phosphate + NADPH => NADP + Glycerol 3-phosphate
2. (2E)-Hexadecenoyl-CoA + Glycerol 3-phosphate => Coenzyme A + 1-palmitoylglycerol 3-phosphate; catalysed by Glycerol-3-phosphate O-acyltransferase (GPT2, SCT1)
3. Palmityl-CoA + 1-palmitoylglycerol 3-phosphate => Coenzyme A + PA(15:1(9Z)/15:1(9Z)); catalysed by oleoyl-CoA: lysophosphatidate acyltransferase (LOA1, ALE1, TGL4, SLC1, TGL5)
4. Transport: PA(15:1(9Z)/15:1(9Z)) [Mitochondrial Outer Membrane] => PA(15:1(9Z)/15:1(9Z)) [Inner Membrane]; transporter: Ups1/Mdm35p heterodimer (UPS1, MDM35)
5. Transport: PA(15:1(9Z)/15:1(9Z)) [Endoplasmic Reticulum] => PA(15:1(9Z)/15:1(9Z)) [Mitochondrial Outer Membrane]; transporter: ERMES COMPLEX (MMM1, MDM12, MDM10, MDM34)
6. Cytidine triphosphate + Hydrogen Ion + PA(15:1(9Z)/15:1(9Z)) => CDP-DG(15:1(9Z)/15:1(9Z)) + Pyrophosphate; catalysed by Phosphatidate cytidylyltransferase (CDS1, TAM41); EC 2.7.7.41
7. CDP-DG(15:1(9Z)/15:1(9Z)) + Glycerol 3-phosphate => PGP(15:1(9Z)/15:1(9Z)) + Cytidine monophosphate + Hydrogen Ion; catalysed by CDP-diacylglycerol--glycerol-3-phosphate 3-phosphatidyltransferase (PGS1); EC 2.7.8.5
8. PGP(15:1(9Z)/15:1(9Z)) + Water => PG(15:1(9Z)/15:1(9Z)) + Phosphate; catalysed by Phosphatidylglycerophosphatase GEP4, mitochondrial (GEP4); EC 3.1.3.27
9. PG(15:1(9Z)/15:1(9Z)) + CDP-DG(18:0/20:1(13Z)) => Cytidine monophosphate + Hydrogen Ion + CL(15:1(9Z)/15:1(9Z)/18:0/20:1(13Z)); catalysed by Cardiolipin synthase (CMP-forming) (CRD1); EC 2.7.8.41
10. CL(15:1(9Z)/15:1(9Z)/18:0/20:1(13Z)) => CL(15:1(9Z)/15:1(9Z)/18:0/20:1(13Z)) (the change is not specified)
11. CL(15:1(9Z)/15:1(9Z)/18:0/20:1(13Z)) => 1-MLCL(0:0/16:0/16:0/16:0); catalysed by lipase Cldp1 (CENPK1137D_3078)
12. 1-MLCL(0:0/16:0/16:0/16:0) => 2-MLCL(16:0/16:0/16:0/0:0)
13. 2-MLCL(16:0/16:0/16:0/0:0) => 2-MLCL(16:0/16:0/16:0/0:0) (the change is not specified)
14. 2-MLCL(16:0/16:0/16:0/0:0) => CL(15:1(9Z)/15:1(9Z)/18:0/20:1(13Z)); catalysed by transacylase Taz1p (CENPK1137D_1833)

## Proteins
Glycerol-3-phosphate O-acyltransferase 2 (GPT2, P36148); Glycerol-3-phosphate O-acyltransferase 1 (SCT1, P32784); acyl-CoA:lyso-phospholipid acyltransferase (ALE1, Q08548); Probable 1-acyl-sn-glycerol-3-phosphate acyltransferase (SLC1, P33333); Lipase 4 (TGL4, P36165); Lysophosphatidic acid:oleoyl-CoA acyltransferase 1 (LOA1, Q06508); Lipase 5 (TGL5, Q12043); CDP-diacylglycerol--glycerol-3-phosphate 3-phosphatidyltransferase (PGS1, P25578); Phosphatidate cytidylyltransferase, mitochondrial (TAM41, P53230); Phosphatidylglycerophosphatase GEP4, mitochondrial (GEP4, P38812); Protein UPS1, mitochondrial (UPS1, Q05776); Mitochondrial distribution and morphology protein 34 (MDM34, P53083); Phosphatidate cytidylyltransferase (CDS1, P38221); Mitochondrial distribution and morphology protein 35 (MDM35, O60200); Maintenance of mitochondrial morphology protein 1 (MMM1, P41800); Mitochondrial distribution and morphology protein 10 (MDM10, P18409); Mitochondrial distribution and morphology protein 12 (MDM12, Q92328); Cardiolipin synthase (CMP-forming) (CRD1, Q07560); lipase Cldp1 (CENPK1137D_3078, N1P9W4); transacylase Taz1p (CENPK1137D_1833, N1NWI7)

## Metabolites
(2E)-Hexadecenoyl-CoA; 1-MLCL(0:0/16:0/16:0/16:0); 1-palmitoylglycerol 3-phosphate; 2-MLCL(16:0/16:0/16:0/0:0); CDP-DG(15:1(9Z)/15:1(9Z)); CDP-DG(18:0/20:1(13Z)); CL(15:1(9Z)/15:1(9Z)/18:0/20:1(13Z)); Coenzyme A; Cytidine monophosphate; Cytidine triphosphate; Glycerol 3-phosphate; Glycerone phosphate; Hydrogen Ion; NADP; NADPH; PA(15:1(9Z)/15:1(9Z)); PG(15:1(9Z)/15:1(9Z)); PGP(15:1(9Z)/15:1(9Z)); Palmityl-CoA; Phosphate; Pyrophosphate; Water